Path2Models BMID000000140757: Methane metabolism
Organism: Buchnera aphidicola subsp. Acyrthosiphon pisum (strain LL01)
13 reactions and 19 genes.
The model assigns no subsystems; reactions are grouped by the KEGG pathway of their KEGG reaction, so a group may be only a fragment of its pathway. Arrows are two-way because the pipeline did not curate directions.

reaction | equation | compartment | EC | gene rule | PMID
D-fructose-1,6-bisphosphate D-glyceraldehyde-3-phosphate-lyase (glycerone-phosphate-forming) | D-fructofuranose 1,6-bisphosphate(4-) ⇌ D-glyceraldehyde 3-phosphate + glycerone phosphate | intracellular | 4.1.2.13 | CWO_02380 or MetaCyc_BU451_MONOMER | -
2-Phospho-D-glycerate 2,3-phosphomutase | 3-phospho-D-glycerate ⇌ 2-phospho-D-glycerate | intracellular | 5.4.2.1, 5.4.2.4 | CWO_01585 or MetaCyc_BU304_MONOMER | -
2-phospho-D-glycerate hydro-lyase (phosphoenolpyruvate-forming) | H2O + phosphoenolpyruvate ⇌ 2-phospho-D-glycerate | intracellular | 4.2.1.11 | CWO_02185 or MetaCyc_BU417_MONOMER | -
ATP:D-fructose-6-phosphate 1-phosphotransferase | H(+) + D-fructofuranose 1,6-bisphosphate(4-) + ADP ⇌ ATP + beta-D-fructofuranose 6-phosphate(2-) | intracellular | 2.7.1.11 | CWO_01590 or MetaCyc_BU305_MONOMER | -
D-Fructose-1,6-bisphosphate 1-phosphohydrolase | H2O + D-fructofuranose 1,6-bisphosphate(4-) ⇌ beta-D-fructofuranose 6-phosphate(2-) + phosphate | intracellular | 3.1.3.11 | CWO_01590 | -
3-Phosphoserine:2-oxoglutarate aminotransferase | 2-oxoglutarate + O-phospho-L-serine ⇌ 3-phospho-hydroxypyruvate + L-glutamate | intracellular | 2.6.1.52 | CWO_01630 or MetaCyc_BU312_MONOMER | -
ATP:acetate phosphotransferase | acetyl phosphate(2-) + ADP ⇌ acetate + ATP | intracellular | 2.7.2.1, 2.7.2.15 | CWO_00890 or MetaCyc_BU175_MONOMER | -
acetyl-CoA:phosphate acetyltransferase | CoA + acetyl phosphate(2-) ⇌ acetyl-CoA(4-) + phosphate | intracellular | 2.3.1.8 | MetaCyc_BU176_MONOMER | -
pyruvate:ferredoxin 2-oxidoreductase (CoA-acetylating) | H(+) + CO(2) + reduced ferredoxin + acetyl-CoA(4-) ⇌ CoA + oxidized ferredoxin + pyruvate | intracellular | 1.2.7.-, 1.2.7.1 | CWO_01045 or CWO_01050 or CWO_01055 | -
ATP:pyruvate,water phosphotransferase | H2O + pyruvate + ATP ⇌ 2 H(+) + AMP + phosphoenolpyruvate + phosphate | intracellular | 2.7.9.2 | CWO_01665 | -
5,10-Methylenetetrahydrofolate:glycine hydroxymethyltransferase | (6R)-5,10-methylenetetrahydrofolate + H2O + glycine ⇌ L-serine + (6S)-5,6,7,8-tetrahydrofolate | intracellular | 2.1.2.1 | CWO_01510 or MetaCyc_BU289_MONOMER | -
5,10-methylenetetrahydromethanopterin:glycine hydroxymethyltransferase | H2O + glycine + 5,10-methylenetetrahydromethanopterin(3-) ⇌ L-serine + 5,6,7,8-tetrahydromethanopterin(3-) | intracellular | 2.1.2.-, 2.1.2.1 | CWO_01510 | -
L-Serine:glyoxylate aminotransferase | L-serine + glyoxylate ⇌ glycine + 3-hydroxypyruvate | intracellular | 2.6.1.45 | CWO_01510 | -

Genes: CWO_02380, MetaCyc_BU451_MONOMER, CWO_02185, MetaCyc_BU417_MONOMER, CWO_01585, MetaCyc_BU304_MONOMER, CWO_01590, MetaCyc_BU305_MONOMER, CWO_01630, MetaCyc_BU312_MONOMER, CWO_01510, MetaCyc_BU289_MONOMER, CWO_00890, MetaCyc_BU175_MONOMER, CWO_01045, CWO_01050, CWO_01055, CWO_01665, MetaCyc_BU176_MONOMER